One subsystem of AGORA2 Streptococcus oralis SK255, a genome-scale metabolic model of Streptococcus oralis SK255, version 2.01: 24 reactions and 30 genes.

- 5 Methyltetrahydropteroyltri L glutamate + S-Adenosyl-L-homocysteine + H+ ⇌ S-Adenosyl-L-methionine + Tetrahydropteroyltri L glutamate in the cytosol. Methyltransferase (EC 2.1.1.-), encoded by HMPREF9968_RS05290. MetaNetX MNXR29256.
- 3 S-Adenosyl-L-methionine ⇌ 3 5-Methylthioadenosine + 4 H+ + Nicotianamine in the cytosol. S-adenosyl-L-methionine:S-adenosyl-L-methionine 3-amino-3-carboxypropyltransferase, encoded by HMPREF9968_RS08420.
- S-Adenosyl-L-homocysteine + H2O ⇌ Adenosine + L-homocysteine in the cytosol. Adenosylhomocysteinase (EC 3.3.1.1), encoded by WP_000844692.1 or HMPREF9968_RS05695 or WP_001029652.1. MetaNetX MNXR578.
- O-Acetyl-L-homoserine + Reduced thioredoxin + thiosulfate(2-) ⇌ Acetate + H+ + L-homocysteine + Sulfite + Oxidized thioredoxin in the cytosol. O-Acetyl-L-homoserine acetate-lyase (EC 2.5.1.49), encoded by HMPREF9968_RS10755. MetaNetX MNXR93985.
- O-Acetyl-L-serine + Reduced thioredoxin + thiosulfate(2-) ⇌ Acetate + L-cysteine + H+ + Sulfite + Oxidized thioredoxin in the cytosol. cysteine synthase (Thiosulfate) (EC 2.5.1.47), encoded by HMPREF9968_RS08420. MetaNetX MNXR82091.
- L-cysteine + H2O → Hydrogen sulfide + Ammonium + Pyruvate in the cytosol. Cysteine Desulfhydrase (EC 4.4.1.1), encoded by HMPREF9968_RS07120. MetaNetX MNXR82085.
- O-Acetyl-L-homoserine + Hydrogen sulfide → Acetate + H+ + L-homocysteine in the cytosol. O-acetylhomoserine (thiol)-lyase (EC 2.5.1.49), encoded by 1005704.3.1512.peg. MetaNetX MNXR30666.
- L-homocysteine + L-serine → L-cystathionine + H2O in the cytosol. Cystathionine Beta-Synthase (EC 4.2.1.22), encoded by 1005704.3.1033_5.peg. Rhea 10115; KEGG R01290; MetaNetX MNXR97019.
- L-cystathionine + H2O → L-homocysteine + Ammonium + Pyruvate in the cytosol. cystathionine b-lyase (EC 4.4.1.8), encoded by 1005704.3.770_18.peg. MetaNetX MNXR93712.
- 5 Methyltetrahydropteroyltri L glutamate + L-homocysteine → L-methionine + Tetrahydropteroyltri L glutamate in the cytosol. 5 methyltetrahydropteroyltriglutamate homocysteine S methyltransferase (EC 2.1.1.14), encoded by 1005704.3.403_18.peg. MetaNetX MNXR7613.
- ATP + H2O + L-methionine → S-Adenosyl-L-methionine + phosphate + Diphosphate in the cytosol. Methionine Adenosyltransferase (EC 2.5.1.6), encoded by HMPREF9968_RS07445. Rhea 21083; KEGG R00177; MetaNetX MNXR101407.
- L-Methionine Sulfoxide + Reduced thioredoxin ⇌ H2O + L-methionine + Oxidized thioredoxin in the cytosol. L-methionine-S-oxide reductase, reversible (EC 1.8.4.13, 1.8.4.14), encoded by HMPREF9968_RS11340 or HMPREF9968_RS11335 or HMPREF9968_RS05160. MetaNetX MNXR83306.
- 3-Sulfolactate ⇌ H+ + Pyruvate + Sulfite in the cytosol. 3-sulfolactate bisulfite-lyase, encoded by HMPREF9968_RS09275 or WP_000157149.1.
- L-cysteine + O-Succinyl-L-homoserine ⇌ L-cystathionine + H+ + Succinate in the cytosol. O-succinylhomoserine lyase reversible (EC 4.2.99.9), encoded by WP_000032486.1 or HMPREF9968_RS11440. MetaNetX MNXR15065.
- O-Acetyl-L-serine + Hydrogen sulfide → Acetate + L-cysteine + H+ in the cytosol. cysteine synthase (EC 2.5.1.47), encoded by 1005704.3.1033_5.peg. MetaNetX MNXR30965.
- O-Acetyl-L-homoserine + L-cysteine → Acetate + L-cystathionine + H+ in the cytosol. O-Acetyl-L-homoserine succinate-lyase (adding cysteine) (EC 2.5.1.48), encoded by 1005704.3.1640.peg. MetaNetX MNXR79604.
- Hydrogen sulfide + O-Succinyl-L-homoserine → H+ + L-homocysteine + Succinate in the cytosol. O-succinylhomoserine lyase (H2S), irreversible (EC 4.2.99.9), encoded by HMPREF9968_RS10755. MetaNetX MNXR32404.
- S-Adenosyl-L-homocysteine + H2O ⇌ Adenine + S-Ribosyl-L-homocysteine in the cytosol. S-adenosylhomocysteine nucleosidase reversible (EC 3.2.2.9), encoded by HMPREF9968_RS12055 and HMPREF9968_RS12055. MetaNetX MNXR579.
- S-Ribosyl-L-homocysteine → 4,5-dihydroxy-2,3-pentanedione + L-homocysteine in the cytosol. S-ribosylhomocysteine cleavage enzyme (EC 4.4.1.21), encoded by HMPREF9968_RS04290 or WP_000032555.1. MetaNetX MNXR4623.
- L-homoserine + Succinyl-CoA → CoA + O-Succinyl-L-homoserine in the cytosol. homoserine O-succinyltransferase (EC 2.3.1.46), encoded by 1005704.3.81.peg. MetaNetX MNXR3051.
- H2O + O-Succinyl-L-homoserine → 2-Oxobutanoate + H+ + Ammonium + Succinate in the cytosol. O-succinylhomoserine lyase (elimination), encoded by WP_000032486.1 or HMPREF9968_RS11440.
- 3-Mercaptolactate + NAD+ ⇌ H+ + 3-mercaptopyruvate + NADH in the cytosol. 3-Mercaptolactate:NAD+ Oxidoreductase (EC 1.1.1.27), encoded by WP_000204722.1 or HMPREF9968_RS10720. MetaNetX MNXR69411.
- Acetyl-CoA + L-serine → O-Acetyl-L-serine + CoA in the cytosol. Serine acetyltransferase (EC 2.3.1.30), encoded by 1005704.3.1574_3.peg or 1005704.3.400_1.peg. MetaNetX MNXR4808.
- L-serine → Ammonium + Pyruvate in the cytosol. L-Serine Ammonia-Lyase Ec:4.3.1.17, encoded by HMPREF9968_RS08035 and HMPREF9968_RS08040. MetaNetX MNXR84190.

Genes: HMPREF9968_RS05290, WP_000844692.1, HMPREF9968_RS05695, WP_001029652.1, HMPREF9968_RS12055, 1005704.3.1512.peg, HMPREF9968_RS10755, HMPREF9968_RS08420, HMPREF9968_RS07120, 1005704.3.1033_5.peg, 1005704.3.770_18.peg, 1005704.3.81.peg, WP_000204722.1, HMPREF9968_RS10720, HMPREF9968_RS07445, 1005704.3.1640.peg, HMPREF9968_RS11340, HMPREF9968_RS11335, HMPREF9968_RS05160, 1005704.3.403_18.peg, HMPREF9968_RS04290, WP_000032555.1, 1005704.3.1574_3.peg, 1005704.3.400_1.peg, WP_000032486.1, HMPREF9968_RS11440, HMPREF9968_RS09275, WP_000157149.1, HMPREF9968_RS08035, HMPREF9968_RS08040

Subsystem: Methionine and cysteine metabolism